Bifidobacterium breve DSM 20213 (Lishijiagg/GEM_for_AI_training): Cell Envelope Biosynthesis
Organism: Bifidobacterium breve DSM 20213 = JCM 1192
52 reactions and 21 genes.
The model file names no subsystems; reactions are grouped by the subsystem or pathway that their identifiers have in BiGG, VMH, KEGG or MetaCyc, so a group may be only a fragment of its pathway.

1. Ethanolamine ammonia-lyase (ETHAAL), EC 4.3.1.7
   Ethanolamine => Acetaldehyde + Ammonium  (cytosol)
   Genes: purB or purB

2. UDPgalactopyranose mutase (UDPGALM), EC 5.4.99.9
   UDP-D-galactose(2-) => UDP-D-galacto-1,4-furanose  (cytosol)
   Genes: glf or glf

3. 3-oxoacyl-[acyl-carrier-protein] reductase (n-C4:0) (3OAR40), EC 1.1.1.100
   Acetoacetyl-ACP + H+ + NADPH <=> (R)-3-hydroxybutanoyl-ACP + NADP+  (cytosol)
   Genes: BBBR_RS00575

4. 3-hydroxyacyl-[acyl-carrier-protein] dehydratase (n-C4:0) (3HAD40), EC 4.2.1.58
   (R)-3-hydroxybutanoyl-ACP => But-2-enoyl-ACP + H2O  (cytosol)

5. Enoyl-[acyl-carrier-protein] reductase (NADH) (n-C4:0) (EAR40x), EC 2.3.1.-
   But-2-enoyl-ACP + H+ + NADH => Butyryl-ACP (n-C4:0ACP) + NAD+  (cytosol)

6. 3-oxoacyl-[acyl-carrier-protein] synthase (n-C6:0) (3OAS60), EC 2.3.1.86
   Butyryl-ACP (n-C4:0ACP) + H+ + Malonyl-[acyl-carrier protein] => 3-oxohexanoyl-ACP + Acyl carrier protein + CO2  (cytosol)

7. 3-oxoacyl-[acyl-carrier-protein] reductase (n-C6:0) (3OAR60), EC 1.1.1.100, 2.3.1.-, 2.3.1.85
   3-oxohexanoyl-ACP + H+ + NADPH <=> R-3-Hydroxyhexanoyl-ACP + NADP+  (cytosol)
   Genes: BBBR_RS00575

8. 3-hydroxyacyl-[acyl-carrier-protein] dehydratase (n-C6:0) (3HAD60), EC 2.3.1.-, 2.3.1.85, 2.3.1.86
   R-3-Hydroxyhexanoyl-ACP => H2O + (2E)-Hexenoyl-ACP  (cytosol)

9. Enoyl-[acyl-carrier-protein] reductase (NADH) (n-C6:0) (EAR60x), EC 2.3.1.-
   H+ + NADH + (2E)-Hexenoyl-ACP => Hexanoyl-ACP (n-C6:0ACP) + NAD+  (cytosol)

10. 3-oxoacyl-[acyl-carrier-protein] synthase (n-C8:0) (3OAS80), EC 2.3.1.86
   H+ + Hexanoyl-ACP (n-C6:0ACP) + Malonyl-[acyl-carrier protein] => 3-oxooctanoyl-ACP + Acyl carrier protein + CO2  (cytosol)

11. 3-oxoacyl-[acyl-carrier-protein] reductase (n-C8:0) (3OAR80), EC 1.1.1.100, 2.3.1.-, 2.3.1.85
   3-oxooctanoyl-ACP + H+ + NADPH <=> (R)-3-hydroxyoctanoyl-ACP + NADP+  (cytosol)
   Genes: BBBR_RS00575

12. 3-hydroxyacyl-[acyl-carrier-protein] dehydratase (n-C8:0) (3HAD80), EC 2.3.1.-, 2.3.1.85, 2.3.1.86
   (R)-3-hydroxyoctanoyl-ACP => H2O + (2E)-octenoyl-ACP  (cytosol)

13. Enoyl-[acyl-carrier-protein] reductase (NADH) (n-C8:0) (EAR80x), EC 2.3.1.-
   H+ + NADH + (2E)-octenoyl-ACP => NAD+ + Octanoyl-ACP (n-C8:0ACP)  (cytosol)

14. 3-oxoacyl-[acyl-carrier-protein] synthase (n-C10:0) (3OAS100), EC 2.3.1.86
   H+ + Malonyl-[acyl-carrier protein] + Octanoyl-ACP (n-C8:0ACP) => 3-oxodecanoyl-ACP + Acyl carrier protein + CO2  (cytosol)

15. 3-oxoacyl-[acyl-carrier-protein] reductase (n-C10:0) (3OAR100), EC 1.1.1.100, 2.3.1.-, 2.3.1.85
   3-oxodecanoyl-ACP + H+ + NADPH <=> (R)-3-hydroxydecanoyl-ACP + NADP+  (cytosol)
   Genes: BBBR_RS00575

16. 3-hydroxyacyl-[acyl-carrier-protein] dehydratase (n-C10:0) (3HAD100), EC 2.3.1.-, 2.3.1.85, 2.3.1.86
   (R)-3-hydroxydecanoyl-ACP => H2O + (2E)-decenoyl-ACP  (cytosol)

17. Enoyl-[acyl-carrier-protein] reductase (NADH) (n-C10:0) (EAR100x), EC 2.3.1.-
   H+ + NADH + (2E)-decenoyl-ACP => Decanoyl-ACP (n-C10:0ACP) + NAD+  (cytosol)

18. 3-oxoacyl-[acyl-carrier-protein] synthase (n-C12:0) (3OAS120), EC 2.3.1.86
   Decanoyl-ACP (n-C10:0ACP) + H+ + Malonyl-[acyl-carrier protein] => 3-oxododecanoyl-ACP + Acyl carrier protein + CO2  (cytosol)

19. 3-oxoacyl-[acyl-carrier-protein] reductase (n-C12:0) (3OAR120), EC 1.1.1.100, 2.3.1.-, 2.3.1.85
   3-oxododecanoyl-ACP + H+ + NADPH <=> R-3-Hydroxydodecanoyl-ACP + NADP+  (cytosol)
   Genes: BBBR_RS00575

20. 3-hydroxyacyl-[acyl-carrier-protein] dehydratase (n-C12:0) (3HAD120), EC 2.3.1.-, 2.3.1.85, 2.3.1.86
   R-3-Hydroxydodecanoyl-ACP => H2O + (2E)-dodecenoyl-ACP  (cytosol)

21. Enoyl-[acyl-carrier-protein] reductase (NADH) (n-C12:0) (EAR120x), EC 2.3.1.-
   H+ + NADH + (2E)-dodecenoyl-ACP => Dodecanoyl-ACP (n-C12:0ACP) + NAD+  (cytosol)

22. 3-oxoacyl-[acyl-carrier-protein] synthase (n-C14:0) (3OAS140), EC 2.3.1.86
   Dodecanoyl-ACP (n-C12:0ACP) + H+ + Malonyl-[acyl-carrier protein] => 3-oxotetradecanoyl-ACP + Acyl carrier protein + CO2  (cytosol)

23. 3-oxoacyl-[acyl-carrier-protein] reductase (n-C14:0) (3OAR140), EC 1.1.1.100, 2.3.1.-, 2.3.1.85
   3-oxotetradecanoyl-ACP + H+ + NADPH <=> (R)-3-hydroxytetradecanoyl-ACP + NADP+  (cytosol)
   Genes: BBBR_RS00575

24. 3-hydroxyacyl-[acyl-carrier-protein] dehydratase (n-C14:0) (3HAD140), EC 2.3.1.-, 2.3.1.85, 2.3.1.86
   (R)-3-hydroxytetradecanoyl-ACP => H2O + (2E)-tetradecenoyl-ACP  (cytosol)

25. Enoyl-[acyl-carrier-protein] reductase (NADH) (n-C14:0) (EAR140x), EC 2.3.1.-
   H+ + NADH + (2E)-tetradecenoyl-ACP => Myristoyl-ACP (n-C14:0ACP) + NAD+  (cytosol)

26. 3-oxoacyl-[acyl-carrier-protein] synthase (n-C16:0) (3OAS160), EC 2.3.1.86
   H+ + Malonyl-[acyl-carrier protein] + Myristoyl-ACP (n-C14:0ACP) => 3-oxohexadecanoyl-ACP + Acyl carrier protein + CO2  (cytosol)

27. 3-oxoacyl-[acyl-carrier-protein] reductase (n-C16:0) (3OAR160), EC 1.1.1.100, 2.3.1.-, 2.3.1.85
   3-oxohexadecanoyl-ACP + H+ + NADPH <=> (R)-3-hydroxypalmitoyl-ACP + NADP+  (cytosol)
   Genes: BBBR_RS00575

28. 3-hydroxyacyl-[acyl-carrier-protein] dehydratase (n-C16:0) (3HAD160), EC 2.3.1.-, 2.3.1.85, 2.3.1.86
   (R)-3-hydroxypalmitoyl-ACP => H2O + (2E)-hexadecenoyl-ACP  (cytosol)

29. Enoyl-[acyl-carrier-protein] reductase (NADH) (n-C16:0) (EAR160x), EC 1.3.1.9
   H+ + NADH + (2E)-hexadecenoyl-ACP => NAD+ + Palmitoyl-ACP (n-C16:0ACP)  (cytosol)

30. 3-oxoacyl-[acyl-carrier-protein] synthase (n-C18:0) (3OAS180), EC 2.3.1.41
   H+ + Malonyl-[acyl-carrier protein] + Palmitoyl-ACP (n-C16:0ACP) => 3-oxostearoyl-ACP + Acyl carrier protein + CO2  (cytosol)

31. 3-oxoacyl-[acyl-carrier-protein] reductase (n-C18:0) (3OAR180), EC 1.1.1.100
   3-oxostearoyl-ACP + H+ + NADPH <=> 3-hydroxyoctodecanoyl-ACP + NADP+  (cytosol)
   Genes: BBBR_RS00575

32. 3-hydroxyacyl-[acyl-carrier-protein] dehydratase (n-C18:0) (3HAD180), EC 2.3.1.-, 4.2.1.-, 4.2.1.61
   3-hydroxyoctodecanoyl-ACP => H2O + (2E)-octadecenoyl-ACP  (cytosol)

33. Enoyl-[acyl-carrier-protein] reductase (NADH) (n-C18:0) (EAR180x), EC 1.3.1.9
   H+ + NADH + (2E)-octadecenoyl-ACP => NAD+ + Octadecanoyl-ACP (n-C18:0ACP)  (cytosol)

34. Glucosamine-1-phosphate N-acetyltransferase (G1PACT), EC 2.3.1.157, 2.3.1.4
   Acetyl-CoA + D-Glucosamine 1-phosphate => N-Acetyl-D-glucosamine 1-phosphate + CoA + H+  (cytosol)
   Genes: 518634.7.819_5_4.peg

35. UDP-N-Acetylglucosamine Diphosphorylase (UAGDP), EC 2.7.7.23
   N-Acetyl-D-glucosamine 1-phosphate + H+ + UTP => Diphosphate + UDP-N-acetyl-alpha-D-glucosamine(2-)  (cytosol)
   Genes: 518634.7.819_5_4.peg

36. UDP-N-acetylglucosamine 2-epimerase (UAG2E), EC 5.1.3.14
   UDP-N-acetyl-alpha-D-glucosamine(2-) <=> UDP-N-acetyl-D-mannosamine  (cytosol)

37. UDP-N-acetylglucosamine:undecaprenylphosphate N-acetylglucosamine -1-phosphate transferase (ACGAMT)
   UDP-N-acetyl-alpha-D-glucosamine(2-) + Undecaprenyl phosphate => UMP + Undecaprenyl diphospho-N-acetyl-glucosamine  (cytosol)
   Genes: BBBR_RS07665

38. UDP-N-acetylglucosamine-N-acetylmuramyl-(pentapeptide)pyrophosphoryl-undecaprenol N-acetylglucosamine transferase (UAGPT3), EC 2.4.1.227
   UDP-N-acetyl-alpha-D-glucosamine(2-) + Undecaprenyl-diphospho-N-acetylmuramoyl-L-alanyl-D-glutamyl-meso-2,6-diaminopimeloyl-D-alanyl-D-alanine => H+ + Undecaprenyl-diphospho-N-acetylmuramoyl-(N-acetylglucosamine)-L-ala-D-glu-meso-2,6-diaminopimeloyl-D-ala-D-ala + UDP  (cytosol)
   Genes: BBBR_RS06675 or BBBR_RS06675

39. Glutamine-Fructose-6-Phosphate Transaminase (GF6PTA), EC 2.6.1.16
   D-Fructose 6-phosphate + L-glutamine => D-Glucosamine 6-phosphate + L-glutamate  (cytosol)
   Genes: 518634.7.520.peg

40. Phosphoglucosamine mutase (PGAMT), EC 5.4.2.10
   D-Glucosamine 1-phosphate <=> D-Glucosamine 6-phosphate  (cytosol)
   Genes: 518634.7.506_3.peg

41. Glutamate racemase (GLUR), EC 5.1.1.3
   D-Glutamate <=> L-glutamate  (cytosol)
   Genes: 518634.7.668.peg

42. UDP-N-acetylenolpyruvoylglucosamine reductase (UAPGR), EC 1.3.1.98
   H+ + NADPH + UDP-N-acetyl-3-O-(1-carboxyvinyl)-D-glucosamine => NADP+ + UDP-N-acetylmuramate  (cytosol)
   Genes: (BBBR_RS08520 or BBBR_RS08520) or BBBR_RS08205

43. UDP-N-acetylmuramoyl-L-alanine synthetase (UAMAS), EC 6.3.2.8
   L-alanine + ATP-energy + UDP-N-acetylmuramate => ADP + H+ + phosphate + UDP-N-acetylmuramoyl-L-alanine  (cytosol)
   Genes: murC

44. UDP-N-acetylmuramoyl-L-alanyl-D-glutamate synthetase (UAMAGS), EC 6.3.2.9
   ATP-energy + D-Glutamate + UDP-N-acetylmuramoyl-L-alanine => ADP + H+ + phosphate + UDP-N-acetylmuramoyl-L-alanyl-D-glutamate  (cytosol)
   Genes: murD or murD

45. UDP-N-acetylmuramoyl-L-alanyl-D-glutamyl-meso-2,6-diaminopimelate synthetase (UAAGDS), EC 6.3.2.13
   Meso-2,6-Diaminoheptanedioate + ATP-energy + UDP-N-acetylmuramoyl-L-alanyl-D-glutamate => ADP + H+ + phosphate + UDP-N-acetylmuramoyl-L-alanyl-D-gamma-glutamyl-meso-2,6-diaminopimelate  (cytosol)
   Genes: BBBR_RS06290 or BBBR_RS06700

46. UDP-N-acetylmuramoyl-L-alanyl-D-glutamyl-meso-2,6-diaminopimeloyl-D-alanyl-D-alanine synthetase (UGMDDS), EC 6.3.2.10
   D-Alanyl-D-alanine + ATP-energy + UDP-N-acetylmuramoyl-L-alanyl-D-gamma-glutamyl-meso-2,6-diaminopimelate => ADP + H+ + phosphate + UDP-N-acetylmuramoyl-L-alanyl-D-glutamyl-meso-2,6-diaminopimeloyl-D-alanyl-D-alanine  (cytosol)

47. Phospho-N-acetylmuramoyl-pentapeptide-transferase (meso-2,6-diaminopimelate) (PAPPT3), EC 2.7.8.13
   Undecaprenyl phosphate + UDP-N-acetylmuramoyl-L-alanyl-D-glutamyl-meso-2,6-diaminopimeloyl-D-alanyl-D-alanine => Undecaprenyl-diphospho-N-acetylmuramoyl-L-alanyl-D-glutamyl-meso-2,6-diaminopimeloyl-D-alanyl-D-alanine + UMP  (cytosol)
   Genes: mraY or mraY

48. Undecaprenyl-diphosphatase (UDCPDP)
   H2O + Undecaprenyl diphosphate => H+ + phosphate + Undecaprenyl phosphate  (cytosol)
   Genes: BBBR_RS04825

49. Glucose-1-Phosphate Thymidylyltransferase (G1PTT), EC 2.7.7.24
   DTTP + D-Glucose 1-phosphate + H+ => DTDP-glucose(2-) + Diphosphate  (cytosol)
   Genes: rfbA or rfbA

50. DTDPglucose 4, 6-Dehydratase (TDPGDH), EC 4.2.1.46
   DTDP-glucose(2-) => DTDP-4-dehydro-6-deoxy-alpha-D-glucose(2-) + H2O  (cytosol)
   Genes: rfbB or rfbB

51. DTDP-4-Dehydrorhamnose 3, 5-Epimerase (TDPDRE), EC 5.1.3.13
   DTDP-4-dehydro-6-deoxy-alpha-D-glucose(2-) => DTDP-4-dehydro-6-deoxy-L-mannose(2-)  (cytosol)
   Genes: BBBR_RS09245

52. Myo-Inositol 1-Phosphatase (MI1PP), EC 3.1.3.25
   H2O + 1D-myo-inositol 1-phosphate(2-) => Myo-inositol + phosphate  (cytosol)
   Genes: BBBR_RS07290